One subsystem of Draft_meliloti_refined_model (diCenzo-GC/Tn-Core), a genome-scale metabolic model of an organism or community that the file does not name: 3 reactions and 3 genes.
The model file names no subsystems; reactions are grouped by the subsystem or pathway that their identifiers have in BiGG, VMH, KEGG or MetaCyc, so a group may be only a fragment of its pathway.

1. trans-2-Methyl-5-isopropylhexa-2,5-dienal dehydrogenase, EC 1.2.1.-
   H2O + NAD + trans-2-Methyl-5-isopropylhexa-2,5-dienal <=> 2 H+ + NADH + trans-2-Methyl-5-isopropylhexa-2,5-dienoic acid  (cytosol)
   Genes: smc04410
   Note: PROTEIN_ASSOCIATION:smc04410

2. cis-2-Methyl-5-isopropylhexa-2,5-dienal dehydrogenase, EC 1.2.1.-
   H2O + NAD + cis-2-Methyl-5-isopropylhexa-2,5-dienal <=> 2 H+ + NADH + cis-2-Methyl-5-isopropylhexa-2,5-dienoic acid  (cytosol)
   Genes: smc04410
   Note: PROTEIN_ASSOCIATION:smc04410

3. 3-Isopropylbut-3-enoyl-CoA thioesterase, EC 3.1.2.-
   H2O + 3-Isopropylbut-3-enoyl-CoA <=> 2 H+ + CoA + 3-Isopropylbut-3-enoic acid  (cytosol)
   Genes: smb20171 or smc01273
   Note: PROTEIN_ASSOCIATION:(smb20171 or smc01273)

Subsystem: Limonene and pinene degradation